Purine catabolism in Enterococcus faecium E980
Subsystem of AGORA2 Enterococcus faecium E980, a genome-scale metabolic model of Enterococcus faecium E980, version 2.01. It holds 13 reactions and 18 genes.

1. 5aizc decarboxylase (5AIZCDC), EC 4.1.1.21
   5-amino-1-(5-phospho-D-ribosyl)imidazole-4-carboxylate + H+ => 5-amino-1-(5-phospho-D-ribosyl)imidazole + CO2  (cytosol)
   Genes: (EFME980_RS12035 and EFME980_RS12030) or EFME980_RS12030 or EFME980_RS12035 or (WP_002292600.1 or WP_002292510.1)
   MetaNetX MNXR81638

2. 5-Hydroxyisourate amidohydrolase (5HISAH)
   5-Hydroxyisourate + H2O <=> 5-Hydroxy-2-oxo-4-ureido-2,5-dihydro-1H-imidazole-5-carboxylate + H+  (cytosol)
   Genes: WP_002291135.1 or WP_002329183.1 or EFME980_RS05340

3. adenosine hydrolase (ADNUC), EC 3.2.2.8
   Adenosine + H2O => Adenine + D-ribose  (cytosol)
   Genes: WP_002292807.1
   MetaNetX MNXR68287

4. Purine-Nucleoside Phosphorylase (Deoxyadenosine) (PUNP2), EC 2.4.2.1
   2-deoxyadenosine + phosphate <=> 2-Deoxy-D-ribose 1-phosphate + Adenine  (cytosol)
   Genes: (EFME980_RS08585 or EFME980_RS08580) or (WP_002291121.1 or WP_002291120.1)
   Rhea 27745; KEGG R02557; MetaNetX MNXR103344

5. Purine-Nucleoside Phosphorylase (Deoxyguanosine) (PUNP4), EC 2.4.2.1, 2.4.2.4
   Deoxyguanosine + phosphate <=> 2-Deoxy-D-ribose 1-phosphate + Guanine  (cytosol)
   Genes: (EFME980_RS08585 or EFME980_RS08580) or (WP_002291120.1 or WP_002291121.1)
   Rhea 27741; KEGG R01969; MetaNetX MNXR103346

6. Purine-Nucleoside Phosphorylase (Deoxyinosine) (PUNP6), EC 2.4.2.1, 2.4.2.4
   Deoxyinosine + phosphate <=> 2-Deoxy-D-ribose 1-phosphate + Hypoxanthine  (cytosol)
   Genes: (EFME980_RS08585 or EFME980_RS08580) or (WP_002291120.1 or WP_002291121.1)
   Rhea 27753; KEGG R02748; MetaNetX MNXR103348

7. Purine-Nucleoside Phosphorylase (Inosine) (PUNP5), EC 2.4.2.1, 2.4.2.15
   Inosine + phosphate <=> Hypoxanthine + alpha-D-Ribose 1-phosphate  (cytosol)
   Genes: (EFME980_RS08585 or EFME980_RS08580) or (WP_002291120.1 or WP_002291121.1)
   Rhea 27649; KEGG R01863; MetaNetX MNXR103347

8. Purine nucleoside:orthophosphate ribosyltransferase (PNSDOPRT)
   Nebularine + phosphate <=> Purine + alpha-D-Ribose 1-phosphate  (cytosol)
   Genes: WP_002291120.1 or WP_002291121.1

9. Purine-Nucleoside Phosphorylase (Guanosine) (PUNP3), EC 2.4.2.1, 2.4.2.15
   Guanosine + phosphate <=> Guanine + alpha-D-Ribose 1-phosphate  (cytosol)
   Genes: (EFME980_RS08585 or EFME980_RS08580) or (WP_002291120.1 or WP_002291121.1)
   Rhea 13236; KEGG R02147; MetaNetX MNXR103345

10. Urate-3-ribonucleoside:orthophosphate D-ribosyltransferase (URNRT)
   phosphate + Urate-3-ribonucleoside <=> alpha-D-Ribose 1-phosphate + Urate  (cytosol)
   Genes: EFME980_RS08540 or WP_002291105.1

11. N-Formiminoglycine hydroxylase (FGLYH)
   N-Formimidoylglycine <=> 4-Imidazolone + H2O + H+  (cytosol)
   Genes: EFME980_RS07365

12. Xanthine hydrolysis (XNTHNH)
   H2O + Xanthine <=> 5-Ureido-4-imidazole carboxylate + H+  (cytosol)
   Genes: EFME980_RS07365

13. xanthine phosphoribosyltransferase (XPPT), EC 2.4.2.22, 2.4.2.8
   5-Phospho-alpha-D-ribose 1-diphosphate + Xanthine => Diphosphate + Xanthosine 5-phosphate  (cytosol)
   Genes: EFME980_RS07985 or (EFME980_RS12045 or WP_002292242.1)
   KEGG R02142; MetaNetX MNXR105243